A KEGG organism pathway
Organism: Paenibacillus mucilaginosus KNP414 (Prokaryotes > Bacteria > Bacilli > Paenibacillus) (part 2 of 9)
Projected from a reference pathway through KEGG orthologs, so not all of it need apply to this organism.

[Reaction sequence 8]
6) D-Glyceraldehyde 3-phosphate <=> 3-Phospho-D-glyceroyl phosphate. D-Glyceraldehyde 3-phosphate + Orthophosphate + NAD+ <=> 3-Phospho-D-glyceroyl phosphate + NADH + H+ (R01061, EC 1.2.1.12, 1.2.1.59). Catalysed by glyceraldehyde 3-phosphate dehydrogenase (phosphorylating): gapA (KNP414_00217), KNP414_02027; glyceraldehyde-3-phosphate dehydrogenase (NAD(P)+) (phosphorylating): KNP414_02443. Alternatively: D-Glyceraldehyde 3-phosphate + Orthophosphate + NADP+ <=> 3-Phospho-D-glyceroyl phosphate + NADPH + H+ (R01063, EC 1.2.1.59). Catalysed by glyceraldehyde-3-phosphate dehydrogenase (NAD(P)+) (phosphorylating): KNP414_02443.
7) 3-Phospho-D-glyceroyl phosphate <=> 3-Phospho-D-glycerate. ATP + 3-Phospho-D-glycerate <=> ADP + 3-Phospho-D-glyceroyl phosphate (R01512, EC 2.7.2.3). Catalysed by phosphoglycerate kinase: pgk (KNP414_00218).
8) 3-Phospho-D-glycerate <=> 2-Phospho-D-glycerate. 2-Phospho-D-glycerate <=> 3-Phospho-D-glycerate (R01518, EC 5.4.2.11, 5.4.2.12). Catalysed by 2,3-bisphosphoglycerate-dependent phosphoglycerate mutase: KNP414_00353, KNP414_03168; 2,3-bisphosphoglycerate-independent phosphoglycerate mutase: gpmI (KNP414_00220); 2,3-bisphosphoglycerate-dependent phosphoglycerate mutase: KNP414_02803, KNP414_06143.
9) 2-Phospho-D-glycerate <=> Phosphoenolpyruvate. 2-Phospho-D-glycerate <=> Phosphoenolpyruvate + H2O (R00658, EC 4.2.1.11). Catalysed by enolase 1/2/3: eno (KNP414_00221).
10) Phosphoenolpyruvate <=> Pyruvate. ATP + Pyruvate <=> ADP + Phosphoenolpyruvate (R00200, EC 2.7.1.40). Catalysed by pyruvate kinase: pyk (KNP414_00474), pyk2 (KNP414_01277).

[Reaction sequence 9]
1) 5-Phospho-alpha-D-ribose 1-diphosphate <=> 1-(5-Phospho-D-ribosyl)-ATP. 1-(5-Phospho-D-ribosyl)-ATP + Diphosphate <=> ATP + 5-Phospho-alpha-D-ribose 1-diphosphate (R01071, EC 2.4.2.17). Catalysed by ATP phosphoribosyltransferase: hisG (KNP414_00194); ATP phosphoribosyltransferase regulatory subunit: KNP414_00193.
2) 1-(5-Phospho-D-ribosyl)-ATP <=> Phosphoribosyl-AMP. 1-(5-Phospho-D-ribosyl)-ATP + H2O <=> Phosphoribosyl-AMP + Diphosphate (R04035, EC 3.6.1.31). Catalysed by phosphoribosyl-AMP cyclohydrolase / phosphoribosyl-ATP pyrophosphohydrolase: hisI (KNP414_00199).
3) Phosphoribosyl-AMP <=> 5-(5-Phospho-D-ribosylaminoformimino)-1-(5-phosphoribosyl)-imidazole-4-carboxamide. Phosphoribosyl-AMP + H2O <=> 5-(5-Phospho-D-ribosylaminoformimino)-1-(5-phosphoribosyl)-imidazole-4-carboxamide (R04037, EC 3.5.4.19). Catalysed by phosphoribosyl-AMP cyclohydrolase / phosphoribosyl-ATP pyrophosphohydrolase: hisI.
4) 5-(5-Phospho-D-ribosylaminoformimino)-1-(5-phosphoribosyl)-imidazole-4-carboxamide <=> N-(5'-Phospho-D-1'-ribulosylformimino)-5-amino-1-(5''-phospho-D-ribosyl)-4-imidazolecarboxamide (R04640, EC 5.3.1.16). Catalysed by phosphoribosylformimino-5-aminoimidazole carboxamide ribotide isomerase: his-6 (KNP414_05687).
5) N-(5'-Phospho-D-1'-ribulosylformimino)-5-amino-1-(5''-phospho-D-ribosyl)-4-imidazolecarboxamide <=> D-erythro-1-(Imidazol-4-yl)glycerol 3-phosphate. N-(5'-Phospho-D-1'-ribulosylformimino)-5-amino-1-(5''-phospho-D-ribosyl)-4-imidazolecarboxamide + L-Glutamine <=> D-erythro-1-(Imidazol-4-yl)glycerol 3-phosphate + 1-(5'-Phosphoribosyl)-5-amino-4-imidazolecarboxamide + L-Glutamate (R04558, EC 4.3.2.10). Catalysed by imidazole glycerol-phosphate synthase subunit HisF: hisF (KNP414_00198); imidazole glycerol-phosphate synthase subunit HisH: hisH (KNP414_00197).
6) D-erythro-1-(Imidazol-4-yl)glycerol 3-phosphate <=> 3-(Imidazol-4-yl)-2-oxopropyl phosphate. D-erythro-1-(Imidazol-4-yl)glycerol 3-phosphate <=> 3-(Imidazol-4-yl)-2-oxopropyl phosphate + H2O (R03457, EC 4.2.1.19). Catalysed by imidazoleglycerol-phosphate dehydratase: hisB (KNP414_00196).
7) 3-(Imidazol-4-yl)-2-oxopropyl phosphate <=> L-Histidinol phosphate. L-Histidinol phosphate + 2-Oxoglutarate <=> 3-(Imidazol-4-yl)-2-oxopropyl phosphate + L-Glutamate (R03243, EC 2.6.1.9). Catalysed by histidinol-phosphate aminotransferase: hisC (KNP414_02798), KNP414_07373.
8) L-Histidinol phosphate <=> L-Histidinol. L-Histidinol phosphate + H2O <=> L-Histidinol + Orthophosphate (R03013, EC 3.1.3.15). Catalysed by histidinol-phosphatase (PHP family): KNP414_00200, KNP414_06650.
9) L-Histidinol <=> L-Histidinal. L-Histidinol + NAD+ <=> L-Histidinal + NADH + H+ (R03012, EC 1.1.1.23). Catalysed by histidinol dehydrogenase: hisD (KNP414_00195).
10) L-Histidinal <=> L-Histidine. L-Histidinal + H2O + NAD+ <=> L-Histidine + NADH + H+ (R01163, EC 1.1.1.23). Catalysed by histidinol dehydrogenase: hisD.

[Reaction sequence 10]
1) L-Aspartate <=> 4-Phospho-L-aspartate. ATP + L-Aspartate <=> ADP + 4-Phospho-L-aspartate (R00480, EC 2.7.2.4). Catalysed by aspartate kinase: lysC (KNP414_02658), dapG (KNP414_05757).
2) 4-Phospho-L-aspartate <=> L-Aspartate 4-semialdehyde. L-Aspartate 4-semialdehyde + Orthophosphate + NADP+ <=> 4-Phospho-L-aspartate + NADPH + H+ (R02291, EC 1.2.1.11). Catalysed by aspartate-semialdehyde dehydrogenase: asd (KNP414_05758), KNP414_06141.
3) L-Aspartate 4-semialdehyde <=> (2S,4S)-4-Hydroxy-2,3,4,5-tetrahydrodipicolinate. L-Aspartate 4-semialdehyde + Pyruvate <=> (2S,4S)-4-Hydroxy-2,3,4,5-tetrahydrodipicolinate + H2O (R10147, EC 4.3.3.7). Catalysed by 4-hydroxy-tetrahydrodipicolinate synthase: KNP414_04704, KNP414_04754, KNP414_04863, KNP414_04896, dapA (KNP414_05756), KNP414_06296.
4) (2S,4S)-4-Hydroxy-2,3,4,5-tetrahydrodipicolinate <=> 2,3,4,5-Tetrahydrodipicolinate. 2,3,4,5-Tetrahydrodipicolinate + NAD+ + H2O <=> (2S,4S)-4-Hydroxy-2,3,4,5-tetrahydrodipicolinate + NADH + H+ (R04198, EC 1.17.1.8). Catalysed by 4-hydroxy-tetrahydrodipicolinate reductase: dapB (KNP414_02816). Alternatively: 2,3,4,5-Tetrahydrodipicolinate + NADP+ + H2O <=> (2S,4S)-4-Hydroxy-2,3,4,5-tetrahydrodipicolinate + NADPH + H+ (R04199, EC 1.17.1.8). Catalysed by 4-hydroxy-tetrahydrodipicolinate reductase: dapB.
5) 2,3,4,5-Tetrahydrodipicolinate <=> N-Acetyl-L-2-amino-6-oxopimelate. 2,3,4,5-Tetrahydrodipicolinate + Acetyl-CoA + H2O <=> N-Acetyl-L-2-amino-6-oxopimelate + CoA (R04364, EC 2.3.1.89). Catalysed by tetrahydrodipicolinate N-acetyltransferase: dapH (KNP414_04040).
6) N-Acetyl-L-2-amino-6-oxopimelate <=> N6-Acetyl-LL-2,6-diaminoheptanedioate. N6-Acetyl-LL-2,6-diaminoheptanedioate + 2-Oxoglutarate <=> N-Acetyl-L-2-amino-6-oxopimelate + L-Glutamate (R04467, EC 2.6.1.-). Catalysed by aminotransferase: patA (KNP414_04042).
7) N6-Acetyl-LL-2,6-diaminoheptanedioate <=> LL-2,6-Diaminoheptanedioate. N6-Acetyl-LL-2,6-diaminoheptanedioate + H2O <=> Acetate + LL-2,6-Diaminoheptanedioate (R02733, EC 3.5.1.47). Catalysed by N-acetyldiaminopimelate deacetylase: dapL (KNP414_04041).
8) LL-2,6-Diaminoheptanedioate <=> meso-2,6-Diaminoheptanedioate (R02735, EC 5.1.1.7). Catalysed by diaminopimelate epimerase: dapF (KNP414_05917).
9) meso-2,6-Diaminoheptanedioate <=> L-Lysine. meso-2,6-Diaminoheptanedioate <=> L-Lysine + CO2 (R00451, EC 4.1.1.20). Catalysed by diaminopimelate decarboxylase: lysA (KNP414_02722), KNP414_05076.

[Reaction sequence 11 (genes listed for only part of it)]
1) L-Aspartate <=> 4-Phospho-L-aspartate. Reaction R00480 (lysC, dapG), as in step 1 of reaction sequence 10.
2) 4-Phospho-L-aspartate <=> L-Aspartate 4-semialdehyde. Reaction R02291 (asd, KNP414_06141), as in step 2 of reaction sequence 10.
3) L-Aspartate 4-semialdehyde <=> L-Homoserine. L-Homoserine + NAD+ <=> L-Aspartate 4-semialdehyde + NADH + H+ (R01773, EC 1.1.1.3). Catalysed by homoserine dehydrogenase: hom (KNP414_06428). Alternatively: L-Homoserine + NADP+ <=> L-Aspartate 4-semialdehyde + NADPH + H+ (R01775, EC 1.1.1.3). Catalysed by homoserine dehydrogenase: hom.
4) L-Homoserine <=> O-Succinyl-L-homoserine. Succinyl-CoA + L-Homoserine <=> CoA + O-Succinyl-L-homoserine (R01777, EC 2.3.1.46). Catalysed by homoserine O-acetyltransferase/O-succinyltransferase: KNP414_01154; homoserine O-succinyltransferase/O-acetyltransferase: metA (KNP414_06768).
5) O-Succinyl-L-homoserine <=> L-Cystathionine. O-Succinyl-L-homoserine + L-Cysteine <=> L-Cystathionine + Succinate (R03260, EC 2.5.1.48). Catalysed by cystathionine gamma-synthase: metB (KNP414_06767).
6) From the product of step 3: L-Homoserine <=> O-Phospho-L-homoserine. ATP + L-Homoserine <=> ADP + O-Phospho-L-homoserine (R01771, EC 2.7.1.39). Catalysed by homoserine kinase: KNP414_06427; homoserine kinase type II: KNP414_03972.
7) O-Phospho-L-homoserine <=> L-Cystathionine. Reaction R13363. No gene is listed for this step.
8) L-Cystathionine <=> L-Homocysteine. L-Cystathionine + H2O <=> L-Homocysteine + Ammonia + Pyruvate (R01286, EC 4.4.1.13). Catalysed by cysteine-S-conjugate beta-lyase: KNP414_06190.
9) L-Homocysteine <=> L-Methionine. 5-Methyltetrahydrofolate + L-Homocysteine <=> Tetrahydrofolate + L-Methionine (R00946, EC 2.1.1.13). Catalysed by 5-methyltetrahydrofolate--homocysteine methyltransferase: KNP414_02921; methionine synthase / methylenetetrahydrofolate reductase (NADH): KNP414_05916. Alternatively: 5-Methyltetrahydropteroyltri-L-glutamate + L-Homocysteine <=> Tetrahydropteroyltri-L-glutamate + L-Methionine (R04405, EC 2.1.1.14). Catalysed by 5-methyltetrahydropteroyltriglutamate--homocysteine methyltransferase: KNP414_04334, metE (KNP414_04838).

[Reaction sequence 12]
1) L-Glutamate <=> L-Glutamyl-tRNA(Glu). tRNA(Glu) + L-Glutamate + ATP <=> L-Glutamyl-tRNA(Glu) + Diphosphate + AMP (R05578, EC 6.1.1.17, 6.1.1.24). Catalysed by glutamyl-tRNA synthetase: KNP414_07456, gluQ (KNP414_07848); nondiscriminating glutamyl-tRNA synthetase: gltX (KNP414_07546).
2) L-Glutamyl-tRNA(Glu) <=> (S)-4-Amino-5-oxopentanoate. L-Glutamyl-tRNA(Glu) + NADPH + H+ <=> (S)-4-Amino-5-oxopentanoate + tRNA(Glu) + NADP+ (R04109, EC 1.2.1.70). Catalysed by glutamyl-tRNA reductase: hemA (KNP414_06472).
3) (S)-4-Amino-5-oxopentanoate <=> 5-Aminolevulinate. 5-Aminolevulinate <=> (S)-4-Amino-5-oxopentanoate (R02272, EC 5.4.3.8). Catalysed by glutamate-1-semialdehyde 2,1-aminomutase: hemL1 (KNP414_00583), hemL2 (KNP414_06463).
4) 5-Aminolevulinate <=> Porphobilinogen. 2 5-Aminolevulinate <=> Porphobilinogen + 2 H2O (R00036, EC 4.2.1.24). Catalysed by porphobilinogen synthase: hemB (KNP414_06466).
5) Porphobilinogen <=> Hydroxymethylbilane. 4 Porphobilinogen + H2O <=> Hydroxymethylbilane + 4 Ammonia (R00084, EC 2.5.1.61). Catalysed by hydroxymethylbilane synthase: hemC (KNP414_06468).
6) Hydroxymethylbilane <=> Uroporphyrinogen III. Hydroxymethylbilane <=> Uroporphyrinogen III + H2O (R03165, EC 4.2.1.75). Catalysed by uroporphyrinogen-III synthase: KNP414_06881; uroporphyrinogen III methyltransferase / synthase: KNP414_06467.
7) Uroporphyrinogen III <=> Coproporphyrinogen III. Uroporphyrinogen III <=> Coproporphyrinogen III + 4 CO2 (R03197, EC 4.1.1.37). Catalysed by uroporphyrinogen decarboxylase: hemE (KNP414_06465).
8) Coproporphyrinogen III <=> Protoporphyrinogen IX. Coproporphyrinogen III + 2 S-Adenosyl-L-methionine <=> Protoporphyrinogen IX + 2 CO2 + 2 L-Methionine + 2 5'-Deoxyadenosine (R06895, EC 1.3.98.3). Catalysed by oxygen-independent coproporphyrinogen III oxidase: KNP414_04309.
9) Protoporphyrinogen IX <=> Protoporphyrin. Protoporphyrinogen IX + 3 Oxygen <=> Protoporphyrin + 3 Hydrogen peroxide (R03222, EC 1.3.3.4). Catalysed by protoporphyrinogen/coproporphyrinogen III oxidase: KNP414_05149, KNP414_05232.
10) Protoporphyrin <=> Heme. Protoporphyrin + Fe2+ <=> Heme + 2 H+ (R00310, EC 4.98.1.1). Catalysed by protoporphyrin/coproporphyrin ferrochelatase: KNP414_06464.

[Reaction sequence 13]
1) Malonyl-[acyl-carrier protein] <=> Malonyl-[acp] methyl ester. S-Adenosyl-L-methionine + Malonyl-[acyl-carrier protein] <=> S-Adenosyl-L-homocysteine + Malonyl-[acp] methyl ester (R09543, EC 2.1.1.197). Catalysed by malonyl-CoA O-methyltransferase: KNP414_00577.
2) Malonyl-[acp] methyl ester <=> 3-Ketoglutaryl-[acp] methyl ester. Malonyl-[acp] methyl ester + Malonyl-[acyl-carrier protein] <=> 3-Ketoglutaryl-[acp] methyl ester + CO2 + Acyl-carrier protein (R10115, EC 2.3.1.179). Catalysed by 3-oxoacyl-[acyl-carrier-protein] synthase II: KNP414_04477, KNP414_04478, KNP414_05157, fabF.
3) 3-Ketoglutaryl-[acp] methyl ester <=> 3-Hydroxyglutaryl-[acp] methyl ester. 3-Ketoglutaryl-[acp] methyl ester + NADPH + H+ <=> 3-Hydroxyglutaryl-[acp] methyl ester + NADP+ (R10116, EC 1.1.1.100). Catalysed by 3-oxoacyl-[acyl-carrier protein] reductase: KNP414_01089, KNP414_01358, KNP414_01928, KNP414_03407, KNP414_03731, KNP414_04480, KNP414_04654, KNP414_04772, KNP414_05301, KNP414_05748, fabG, KNP414_06264, KNP414_06812.
4) 3-Hydroxyglutaryl-[acp] methyl ester <=> Enoylglutaryl-[acp] methyl ester. 3-Hydroxyglutaryl-[acp] methyl ester <=> Enoylglutaryl-[acp] methyl ester + H2O (R10117, EC 4.2.1.59). Catalysed by 3-hydroxyacyl-[acyl-carrier-protein] dehydratase: fabZ, KNP414_04491.
5) Enoylglutaryl-[acp] methyl ester <=> Glutaryl-[acp] methyl ester. Enoylglutaryl-[acp] methyl ester + NADPH + H+ <=> Glutaryl-[acp] methyl ester + NADP+ (R10118, EC 1.3.1.10). Catalysed by enoyl-[acyl-carrier protein] reductase I: fabI.
6) Glutaryl-[acp] methyl ester <=> 3-Ketopimeloyl-[acp] methyl ester. Glutaryl-[acp] methyl ester + Malonyl-[acyl-carrier protein] <=> 3-Ketopimeloyl-[acp] methyl ester + CO2 + Acyl-carrier protein (R10119, EC 2.3.1.179). Catalysed by 3-oxoacyl-[acyl-carrier-protein] synthase II: KNP414_04477, KNP414_04478, KNP414_05157, fabF.
7) 3-Ketopimeloyl-[acp] methyl ester <=> 3-Hydroxypimeloyl-[acp] methyl ester. 3-Ketopimeloyl-[acp] methyl ester + NADPH + H+ <=> 3-Hydroxypimeloyl-[acp] methyl ester + NADP+ (R10120, EC 1.1.1.100). Catalysed by 3-oxoacyl-[acyl-carrier protein] reductase: KNP414_01089, KNP414_01358, KNP414_01928, KNP414_03407, KNP414_03731, KNP414_04480, KNP414_04654, KNP414_04772, KNP414_05301, KNP414_05748, fabG, KNP414_06264, KNP414_06812.
8) 3-Hydroxypimeloyl-[acp] methyl ester <=> Enoylpimeloyl-[acp] methyl ester. 3-Hydroxypimeloyl-[acp] methyl ester <=> Enoylpimeloyl-[acp] methyl ester + H2O (R10121, EC 4.2.1.59). Catalysed by 3-hydroxyacyl-[acyl-carrier-protein] dehydratase: fabZ, KNP414_04491.
9) Enoylpimeloyl-[acp] methyl ester <=> Pimeloyl-[acyl-carrier protein] methyl ester. Enoylpimeloyl-[acp] methyl ester + NADPH + H+ <=> Pimeloyl-[acyl-carrier protein] methyl ester + NADP+ (R10122, EC 1.3.1.10). Catalysed by enoyl-[acyl-carrier protein] reductase I: fabI.
10) Pimeloyl-[acyl-carrier protein] methyl ester <=> Pimeloyl-[acyl-carrier protein]. Pimeloyl-[acyl-carrier protein] methyl ester + H2O <=> Pimeloyl-[acyl-carrier protein] + Methanol (R09725, EC 3.1.1.85). Catalysed by pimeloyl-[acyl-carrier protein] methyl ester esterase: KNP414_00576.

[Reaction sequence 14]
1) GTP <=> 2,5-Diamino-6-(5-phospho-D-ribosylamino)pyrimidin-4(3H)-one. GTP + 4 H2O <=> Formate + 2,5-Diamino-6-(5-phospho-D-ribosylamino)pyrimidin-4(3H)-one + 2 Orthophosphate (R00425, EC 3.5.4.25). Catalysed by 3,4-dihydroxy 2-butanone 4-phosphate synthase / GTP cyclohydrolase II: ribBA (KNP414_02726).
2) 2,5-Diamino-6-(5-phospho-D-ribosylamino)pyrimidin-4(3H)-one <=> 5-Amino-6-(5'-phosphoribosylamino)uracil. 2,5-Diamino-6-(5-phospho-D-ribosylamino)pyrimidin-4(3H)-one + H2O <=> 5-Amino-6-(5'-phosphoribosylamino)uracil + Ammonia (R03459, EC 3.5.4.26). Catalysed by diaminohydroxyphosphoribosylaminopyrimidine deaminase / 5-amino-6-(5-phosphoribosylamino)uracil reductase: KNP414_02724.
3) 5-Amino-6-(5'-phosphoribosylamino)uracil <=> 5-Amino-6-(5'-phospho-D-ribitylamino)uracil. 5-Amino-6-(5'-phospho-D-ribitylamino)uracil + NADP+ <=> 5-Amino-6-(5'-phosphoribosylamino)uracil + NADPH + H+ (R03458, EC 1.1.1.193). Catalysed by diaminohydroxyphosphoribosylaminopyrimidine deaminase / 5-amino-6-(5-phosphoribosylamino)uracil reductase: KNP414_02724.
4) 5-Amino-6-(5'-phospho-D-ribitylamino)uracil <=> 5-Amino-6-(1-D-ribitylamino)uracil. 5-Amino-6-(5'-phospho-D-ribitylamino)uracil + H2O <=> 5-Amino-6-(1-D-ribitylamino)uracil + Orthophosphate (R07280, EC 3.1.3.104). Catalysed by FMN hydrolase / 5-amino-6-(5-phospho-D-ribitylamino)uracil phosphatase: KNP414_01890; 5-amino-6-(5-phospho-D-ribitylamino)uracil phosphatase: KNP414_03719.
5) New starting compound: D-Ribulose 5-phosphate <=> L-3,4-Dihydroxybutan-2-one 4-phosphate. D-Ribulose 5-phosphate <=> L-3,4-Dihydroxybutan-2-one 4-phosphate + Formate (R07281, EC 4.1.99.12). Catalysed by 3,4-dihydroxy 2-butanone 4-phosphate synthase / GTP cyclohydrolase II: ribBA.
6) 5-Amino-6-(1-D-ribitylamino)uracil + L-3,4-Dihydroxybutan-2-one 4-phosphate <=> 6,7-Dimethyl-8-(D-ribityl)lumazine. 5-Amino-6-(1-D-ribitylamino)uracil + L-3,4-Dihydroxybutan-2-one 4-phosphate <=> 6,7-Dimethyl-8-(D-ribityl)lumazine + 2 H2O + Orthophosphate (R04457, EC 2.5.1.78). Catalysed by 6,7-dimethyl-8-ribityllumazine synthase: ribH (KNP414_02727).
7) 6,7-Dimethyl-8-(D-ribityl)lumazine <=> Riboflavin. 2 6,7-Dimethyl-8-(D-ribityl)lumazine <=> Riboflavin + 5-Amino-6-(1-D-ribitylamino)uracil (R00066, EC 2.5.1.9). Catalysed by riboflavin synthase: ribE (KNP414_02725).
8) Riboflavin <=> FMN. ATP + Riboflavin <=> ADP + FMN (R00549, EC 2.7.1.26). Catalysed by riboflavin kinase: KNP414_03072; riboflavin kinase / FMN adenylyltransferase: KNP414_05767.
9) FMN <=> FAD. ATP + FMN <=> Diphosphate + FAD (R00161, EC 2.7.7.2). Catalysed by riboflavin kinase / FMN adenylyltransferase: KNP414_05767.

[Reaction sequence 15]
1) Oxaloacetate <=> Phosphoenolpyruvate. ATP + Oxaloacetate <=> ADP + Phosphoenolpyruvate + CO2 (R00341, EC 4.1.1.49). Catalysed by phosphoenolpyruvate carboxykinase (ATP): pckA1 (KNP414_02444).
2) Phosphoenolpyruvate <=> 2-Phospho-D-glycerate. Reaction R00658 (eno), as in step 9 of reaction sequence 8.
3) 2-Phospho-D-glycerate <=> 3-Phospho-D-glycerate. Reaction R01518 (KNP414_00353, KNP414_03168, gpmI, KNP414_02803, KNP414_06143), as in step 8 of reaction sequence 8.
4) 3-Phospho-D-glycerate <=> 3-Phospho-D-glyceroyl phosphate. Reaction R01512 (pgk), as in step 7 of reaction sequence 8.
5) 3-Phospho-D-glyceroyl phosphate <=> D-Glyceraldehyde 3-phosphate. Reaction R01061 (gapA, KNP414_02027, KNP414_02443), as in step 6 of reaction sequence 8. Alternatively: Reaction R01063 (KNP414_02443), as in step 6 of reaction sequence 8.
6) D-Glyceraldehyde 3-phosphate <=> Glycerone phosphate. Reaction R01015 (tpiA), as in step 5 of reaction sequence 8.
7) Glycerone phosphate + D-Glyceraldehyde 3-phosphate <=> D-Fructose 1,6-bisphosphate. Reaction R01068 (fba, fbaA), as in step 4 of reaction sequence 8.
8) D-Fructose 1,6-bisphosphate <=> D-Fructose 6-phosphate. D-Fructose 1,6-bisphosphate + H2O <=> D-Fructose 6-phosphate + Orthophosphate (R00762, EC 3.1.3.11). Catalysed by fructose-1,6-bisphosphatase II: ywjI (KNP414_03520).

[Reaction sequence 16]
1) D-Glyceraldehyde 3-phosphate + Pyruvate <=> 1-Deoxy-D-xylulose 5-phosphate. Pyruvate + D-Glyceraldehyde 3-phosphate <=> 1-Deoxy-D-xylulose 5-phosphate + CO2 (R05636, EC 2.2.1.7). Catalysed by 1-deoxy-D-xylulose-5-phosphate synthase: dxs (KNP414_02681).
2) 1-Deoxy-D-xylulose 5-phosphate <=> 2-C-Methyl-D-erythritol 4-phosphate. 2-C-Methyl-D-erythritol 4-phosphate + NADP+ <=> 1-Deoxy-D-xylulose 5-phosphate + NADPH + H+ (R05688, EC 1.1.1.267). Catalysed by 1-deoxy-D-xylulose-5-phosphate reductoisomerase: dxr (KNP414_05780).
3) 2-C-Methyl-D-erythritol 4-phosphate <=> 4-(Cytidine 5'-diphospho)-2-C-methyl-D-erythritol. 2-C-Methyl-D-erythritol 4-phosphate + CTP <=> 4-(Cytidine 5'-diphospho)-2-C-methyl-D-erythritol + Diphosphate (R05633, EC 2.7.7.60). Catalysed by 2-C-methyl-D-erythritol 4-phosphate cytidylyltransferase: KNP414_07548.
4) 4-(Cytidine 5'-diphospho)-2-C-methyl-D-erythritol <=> 2-Phospho-4-(cytidine 5'-diphospho)-2-C-methyl-D-erythritol. 4-(Cytidine 5'-diphospho)-2-C-methyl-D-erythritol + ATP <=> 2-Phospho-4-(cytidine 5'-diphospho)-2-C-methyl-D-erythritol + ADP (R05634, EC 2.7.1.148). Catalysed by 4-diphosphocytidyl-2-C-methyl-D-erythritol kinase: ispE (KNP414_07606).
5) 2-Phospho-4-(cytidine 5'-diphospho)-2-C-methyl-D-erythritol <=> 2-C-Methyl-D-erythritol 2,4-cyclodiphosphate. 2-Phospho-4-(cytidine 5'-diphospho)-2-C-methyl-D-erythritol <=> 2-C-Methyl-D-erythritol 2,4-cyclodiphosphate + CMP (R05637, EC 4.6.1.12). Catalysed by 2-C-methyl-D-erythritol 2,4-cyclodiphosphate synthase: ispF (KNP414_07547).
6) 2-C-Methyl-D-erythritol 2,4-cyclodiphosphate <=> 1-Hydroxy-2-methyl-2-butenyl 4-diphosphate. 2-C-Methyl-D-erythritol 2,4-cyclodiphosphate + 2 Reduced ferredoxin <=> 1-Hydroxy-2-methyl-2-butenyl 4-diphosphate + H2O + 2 Oxidized ferredoxin (R08689, EC 1.17.7.1). Catalysed by (E)-4-hydroxy-3-methylbut-2-enyl-diphosphate synthase: ispG (KNP414_06481). Alternatively: 1-Hydroxy-2-methyl-2-butenyl 4-diphosphate + H2O + Oxidized flavodoxin <=> 2-C-Methyl-D-erythritol 2,4-cyclodiphosphate + Reduced flavodoxin (R10859, EC 1.17.7.3). Catalysed by (E)-4-hydroxy-3-methylbut-2-enyl-diphosphate synthase: ispG.
7) 1-Hydroxy-2-methyl-2-butenyl 4-diphosphate <=> Isopentenyl diphosphate. 1-Hydroxy-2-methyl-2-butenyl 4-diphosphate + 2 Reduced ferredoxin + 2 H+ <=> Isopentenyl diphosphate + 2 Oxidized ferredoxin + H2O (R05884, EC 1.17.7.4). Catalysed by 4-hydroxy-3-methylbut-2-en-1-yl diphosphate reductase: ispH (KNP414_06751).
8) Isopentenyl diphosphate <=> Dimethylallyl diphosphate (R01123, EC 5.3.3.2). Catalysed by isopentenyl-diphosphate Delta-isomerase: fni (KNP414_02762).

[Reaction sequence 17]
1) L-Glutamyl-tRNA(Glu) <=> (S)-4-Amino-5-oxopentanoate. Reaction R04109 (hemA), as in step 2 of reaction sequence 12.
2) (S)-4-Amino-5-oxopentanoate <=> 5-Aminolevulinate. Reaction R02272 (hemL1, hemL2), as in step 3 of reaction sequence 12.
3) 5-Aminolevulinate <=> Porphobilinogen. Reaction R00036 (hemB), as in step 4 of reaction sequence 12.
4) Porphobilinogen <=> Hydroxymethylbilane. Reaction R00084 (hemC), as in step 5 of reaction sequence 12.
5) Hydroxymethylbilane <=> Uroporphyrinogen III. Reaction R03165 (KNP414_06881, KNP414_06467), as in step 6 of reaction sequence 12.
6) Uroporphyrinogen III <=> Coproporphyrinogen III. Reaction R03197 (hemE), as in step 7 of reaction sequence 12.
7) Coproporphyrinogen III <=> Coproporphyrin III. Coproporphyrinogen III + 3 Oxygen <=> Coproporphyrin III + 3 Hydrogen peroxide (R04178, EC 1.3.3.15). Catalysed by protoporphyrinogen/coproporphyrinogen III oxidase: KNP414_05149, KNP414_05232.
8) Coproporphyrin III <=> Fe-coproporphyrin III. Fe-coproporphyrin III + 2 H+ <=> Coproporphyrin III + Fe2+ (R11329, EC 4.99.1.9). Catalysed by protoporphyrin/coproporphyrin ferrochelatase: KNP414_06464.
9) Fe-coproporphyrin III <=> Heme. Fe-coproporphyrin III + 2 Hydrogen peroxide <=> Heme + 2 CO2 + 4 H2O (R11522, EC 1.3.98.5). Catalysed by hydrogen peroxide-dependent heme synthase: KNP414_03744.

[Reaction sequence 18]
1) ADP <=> dADP. dADP + Thioredoxin disulfide + H2O <=> Thioredoxin + ADP (R02017, EC 1.17.4.1). Catalysed by ribonucleoside-diphosphate reductase alpha chain: KNP414_01687, nrdA (KNP414_06850); ribonucleoside-diphosphate reductase beta chain: nrdB (KNP414_06852).
2) dADP <=> dATP. ATP + dADP <=> ADP + dATP (R01137, EC 2.7.4.6). Catalysed by nucleoside-diphosphate kinase: ndk (KNP414_02570), ndk2 (KNP414_02785).
3) New starting compound: GDP <=> dGDP. dGDP + Thioredoxin disulfide + H2O <=> GDP + Thioredoxin (R02019, EC 1.17.4.1). Catalysed by ribonucleoside-diphosphate reductase alpha chain: KNP414_01687, nrdA; ribonucleoside-diphosphate reductase beta chain: nrdB.
4) dGDP <=> dGTP. ATP + dGDP <=> ADP + dGTP (R01857, EC 2.7.4.6). Catalysed by nucleoside-diphosphate kinase: ndk, ndk2.
5) New starting compound: CDP <=> dCDP. dCDP + Thioredoxin disulfide + H2O <=> Thioredoxin + CDP (R02024, EC 1.17.4.1). Catalysed by ribonucleoside-diphosphate reductase alpha chain: KNP414_01687, nrdA; ribonucleoside-diphosphate reductase beta chain: nrdB.
6) dCDP <=> dCTP. ATP + dCDP <=> ADP + dCTP (R02326, EC 2.7.4.6). Catalysed by nucleoside-diphosphate kinase: ndk, ndk2.
7) New starting compound: UDP <=> dUDP. dUDP + Thioredoxin disulfide + H2O <=> Thioredoxin + UDP (R02018, EC 1.17.4.1). Catalysed by ribonucleoside-diphosphate reductase alpha chain: KNP414_01687, nrdA; ribonucleoside-diphosphate reductase beta chain: nrdB.
8) dUDP <=> dUTP. ATP + dUDP <=> ADP + dUTP (R02331, EC 2.7.4.6). Catalysed by nucleoside-diphosphate kinase: ndk, ndk2.

[Reaction sequence 19]
1) GTP <=> Formamidopyrimidine nucleoside triphosphate. Reaction R00428 (folE), as in step 1 of reaction sequence 3.
2) Formamidopyrimidine nucleoside triphosphate <=> 2,5-Diaminopyrimidine nucleoside triphosphate. Reaction R05046 (folE), as in step 2 of reaction sequence 3.
3) 2,5-Diaminopyrimidine nucleoside triphosphate <=> 2,5-Diamino-6-(5'-triphosphoryl-3',4'-trihydroxy-2'-oxopentyl)-amino-4-oxopyrimidine. Reaction R05048 (folE), as in step 3 of reaction sequence 3.
4) 2,5-Diamino-6-(5'-triphosphoryl-3',4'-trihydroxy-2'-oxopentyl)-amino-4-oxopyrimidine <=> 7,8-Dihydroneopterin 3'-triphosphate. Reaction R04639 (folE), as in step 4 of reaction sequence 3.
5) 7,8-Dihydroneopterin 3'-triphosphate <=> 6-Carboxy-5,6,7,8-tetrahydropterin. 7,8-Dihydroneopterin 3'-triphosphate + H2O <=> 6-Carboxy-5,6,7,8-tetrahydropterin + Acetaldehyde + Triphosphate (R09959, EC 4.1.2.50). Catalysed by 6-pyruvoyltetrahydropterin/6-carboxytetrahydropterin synthase: KNP414_01648.
6) 6-Carboxy-5,6,7,8-tetrahydropterin <=> 7-Carboxy-7-carbaguanine. 6-Carboxy-5,6,7,8-tetrahydropterin <=> 7-Carboxy-7-carbaguanine + Ammonia (R10002, EC 4.3.99.3). Catalysed by 7-carboxy-7-deazaguanine synthase: KNP414_01649.
7) 7-Carboxy-7-carbaguanine <=> 7-Cyano-7-carbaguanine. 2 ATP + Ammonia + 7-Carboxy-7-carbaguanine <=> 2 AMP + 2 Diphosphate + 7-Cyano-7-carbaguanine (R09978, EC 6.3.4.20). Catalysed by 7-cyano-7-deazaguanine synthase: queC (KNP414_01650).
8) 7-Cyano-7-carbaguanine <=> 7-Aminomethyl-7-carbaguanine. 7-Aminomethyl-7-carbaguanine + 2 NADP+ <=> 7-Cyano-7-carbaguanine + 2 NADPH + 2 H+ (R07605, EC 1.7.1.13). Catalysed by 7-cyano-7-deazaguanine reductase: queF (KNP414_06959).

[Reaction sequence 20]
1) Phosphoenolpyruvate + D-Erythrose 4-phosphate <=> 2-Dehydro-3-deoxy-D-arabino-heptonate 7-phosphate. Phosphoenolpyruvate + D-Erythrose 4-phosphate + H2O <=> 2-Dehydro-3-deoxy-D-arabino-heptonate 7-phosphate + Orthophosphate (R01826, EC 2.5.1.54). Catalysed by 3-deoxy-7-phosphoheptulonate synthase: KNP414_06749; 3-deoxy-7-phosphoheptulonate synthase / chorismate mutase: aroA (KNP414_07019).
2) 2-Dehydro-3-deoxy-D-arabino-heptonate 7-phosphate <=> 3-Dehydroquinate. 2-Dehydro-3-deoxy-D-arabino-heptonate 7-phosphate <=> 3-Dehydroquinate + Orthophosphate (R03083, EC 4.2.3.4). Catalysed by 3-dehydroquinate synthase: KNP414_02789.
3) 3-Dehydroquinate <=> 3-Dehydroshikimate. 3-Dehydroquinate <=> 3-Dehydroshikimate + H2O (R03084, EC 4.2.1.10). Catalysed by 3-dehydroquinate dehydratase II: aroQ (KNP414_02646).
4) 3-Dehydroshikimate <=> Shikimate. Shikimate + NADP+ <=> 3-Dehydroshikimate + NADPH + H+ (R02413, EC 1.1.1.25). Catalysed by shikimate dehydrogenase: KNP414_04184.
5) Shikimate <=> Shikimate 3-phosphate. ATP + Shikimate <=> ADP + Shikimate 3-phosphate (R02412, EC 2.7.1.71). Catalysed by shikimate kinase: KNP414_03930.
6) Shikimate 3-phosphate <=> 5-O-(1-Carboxyvinyl)-3-phosphoshikimate. Phosphoenolpyruvate + Shikimate 3-phosphate <=> Orthophosphate + 5-O-(1-Carboxyvinyl)-3-phosphoshikimate (R03460, EC 2.5.1.19). Catalysed by 3-phosphoshikimate 1-carboxyvinyltransferase: aroA2 (KNP414_02172), KNP414_03925.
7) 5-O-(1-Carboxyvinyl)-3-phosphoshikimate <=> Chorismate. 5-O-(1-Carboxyvinyl)-3-phosphoshikimate <=> Chorismate + Orthophosphate (R01714, EC 4.2.3.5). Catalysed by chorismate synthase: KNP414_02173, aroC (KNP414_02788).

[Reaction sequence 21]
1) D-Fructose 6-phosphate <=> D-Glucosamine 6-phosphate. L-Glutamine + D-Fructose 6-phosphate <=> L-Glutamate + D-Glucosamine 6-phosphate (R00768, EC 2.6.1.16). Catalysed by glutamine---fructose-6-phosphate transaminase (isomerizing): KNP414_01761, glmS (KNP414_07465).
2) D-Glucosamine 6-phosphate <=> alpha-D-Glucosamine 1-phosphate. alpha-D-Glucosamine 1-phosphate <=> D-Glucosamine 6-phosphate (R02060, EC 5.4.2.10). Catalysed by phosphoglucosamine mutase: glmM (KNP414_07467).
3) alpha-D-Glucosamine 1-phosphate <=> N-Acetyl-alpha-D-glucosamine 1-phosphate. Acetyl-CoA + alpha-D-Glucosamine 1-phosphate <=> CoA + N-Acetyl-alpha-D-glucosamine 1-phosphate (R05332, EC 2.3.1.157). Catalysed by bifunctional UDP-N-acetylglucosamine pyrophosphorylase / glucosamine-1-phosphate N-acetyltransferase: glmU (KNP414_07602).
4) N-Acetyl-alpha-D-glucosamine 1-phosphate <=> UDP-N-acetyl-alpha-D-glucosamine. UTP + N-Acetyl-alpha-D-glucosamine 1-phosphate <=> Diphosphate + UDP-N-acetyl-alpha-D-glucosamine (R00416, EC 2.7.7.23). Catalysed by UDP-N-acetylglucosamine/UDP-N-acetylgalactosamine diphosphorylase: KNP414_07031; bifunctional UDP-N-acetylglucosamine pyrophosphorylase / glucosamine-1-phosphate N-acetyltransferase: glmU.
5) UDP-N-acetyl-alpha-D-glucosamine <=> UDP-N-acetyl-3-(1-carboxyvinyl)-D-glucosamine. Phosphoenolpyruvate + UDP-N-acetyl-alpha-D-glucosamine <=> UDP-N-acetyl-3-(1-carboxyvinyl)-D-glucosamine + Orthophosphate (R00660, EC 2.5.1.7). Catalysed by UDP-N-acetylglucosamine 1-carboxyvinyltransferase: murA1 (KNP414_00071), KNP414_02569, murA2 (KNP414_04062), murA22 (KNP414_07645).

Name of this pathway: Metabolic pathways - Paenibacillus mucilaginosus KNP414
KEGG pathway pms01100
